One subsystem of Lactobacillus animalis KCTC 3501 (Tjmoutinho/Lactobacillus), a genome-scale metabolic model of Ligilactobacillus animalis KCTC 3501 = DSM 20602: 3 reactions and 3 genes.
The model file names no subsystems; reactions are grouped by the subsystem or pathway that their identifiers have in BiGG, VMH, KEGG or MetaCyc, so a group may be only a fragment of its pathway.

- ATP + Thiamin ⇌ AMP + TPP + H+ in the cytosol. ATP:thiamine diphosphotransferase (EC 2.7.6.2), encoded by 930942_._3_._peg_._819.
- ATP + H+ + Thiamine phosphate ⇌ ADP + TPP in the cytosol. ATP:thiamin-phosphate phosphotransferase (EC 2.7.4.16), encoded by 930942_._3_._peg_._987.
- H2O + Thiamin → H+ + Toxopyrimidine + 4-Methyl-5--2-hydroxyethyl-thiazole in the cytosol. Thiamin hydrolase (EC 3.5.99.2), encoded by 930942_._3_._peg_._292.

Subsystem: Thiamine metabolism